Cardiolipin Biosynthesis CL(18:1(9Z)/22:6(4Z,7Z,10Z,13Z,16Z,19Z)/20:2(11Z,14Z)/16:0) (PW299482)

Organism: Mus musculus
Category: Metabolic
Propagated by homology from PW218026

Description
Cardiolipin (CL) is an important component of the inner mitochondrial membrane where it constitutes about 20% of the total lipid composition. It is essential for the optimal function of numerous enzymes that are involved in mitochondrial energy metabolism (Wikipedia). Cardiolipin biosynthesis occurs mainly in the mitochondria, but there also exists an alternative synthesis route for CDP-diacylglycerol that takes place in the endoplasmic reticulum. This second route may supplement this pathway. All membrane-localized enzymes are coloured dark green in the image. First, dihydroxyacetone phosphate (or glycerone phosphate) from glycolysis is used by the cytosolic enzyme glycerol-3-phosphate dehydrogenase [NAD(+)] to synthesize sn-glycerol 3-phosphate. Second, the mitochondrial outer membrane enzyme glycerol-3-phosphate acyltransferase esterifies an acyl-group to the sn-1 position of sn-glycerol 3-phosphate to form 1-acyl-sn-glycerol 3-phosphate (lysophosphatidic acid or LPA). Third, the enzyme 1-acyl-sn-glycerol-3-phosphate acyltransferase converts LPA into phosphatidic acid (PA or 1,2-diacyl-sn-glycerol 3-phosphate) by esterifying an acyl-group to the sn-2 position of the glycerol backbone. PA is then transferred to the inner mitochondrial membrane to continue cardiolipin synthesis. Fourth, magnesium-dependent phosphatidate cytidylyltransferase catalyzes the conversion of PA into CDP-diacylglycerol. Fifth, CDP-diacylglycerol--glycerol-3-phosphate 3-phosphatidyltransferase synthesizes phosphatidylglycerophosphate (PGP). Sixth, phosphatidylglycerophosphatase and protein-tyrosine phosphatase dephosphorylates PGP to form phosphatidylglycerol (PG). Last, cardiolipin synthase catalyzes the synthesis of cardiolipin by transferring a phosphatidyl group from a second CDP-diacylglycerol to PG. It requires a divalent metal cation cofactor.

Proteins
Glycerol-3-phosphate dehydrogenase [NAD(+)], cytoplasmic (Gpd1, P13707); Glycerol-3-phosphate dehydrogenase [NAD(+)], cytoplasmic (Gpd1, Q5DTS5); 1-Acyl-sn-glycerol-3-phosphate acyltransferase epsilon (Agpat5, Q9D1E8); 1-acyl-sn-glycerol-3-phosphate acyltransferase epsilon (Agpat5, Q8CGN6); Phosphatidate cytidylyltransferase 2 (Cds2, Q99L43); Phosphatidate cytidylyltransferase 2 (Cds2, Q6NSU1); CDP-diacylglycerol--glycerol-3-phosphate 3-phosphatidyltransferase, mitochondrial (Pgs1, Q8BHF7); CDP-diacylglycerol--glycerol-3-phosphate 3-phosphatidyltransferase, mitochondrial (Pgs1, Q8R4R7); Phosphatidylglycerophosphatase and protein-tyrosine phosphatase 1 (Ptpmt1, Q66GT5); Phosphatidylglycerophosphatase and protein-tyrosine phosphatase 1 (Ptpmt1, Q9D622); Glycerol-3-phosphate acyltransferase; Cardiolipin synthase

Genes in the diagram
Gpam, Crls1

Metabolites
CDP-DG(18:1(9Z)/22:6(4Z,7Z,10Z,13Z,16Z,19Z)); Coenzyme A; Cytidine monophosphate; Cytidine triphosphate; Dihydroxyacetone phosphate; Docosahexaenoyl-CoA; Glycerol 3-phosphate; Hydrogen Ion; LysoPA(18:1(9Z)/0:0); NAD; NADH; Oleoyl-CoA; PA(18:1(9Z)/22:6(4Z,7Z,10Z,13Z,16Z,19Z)); PG(16:0/16:0); PGP(18:1(9Z)/22:6(4Z,7Z,10Z,13Z,16Z,19Z)); Phosphate; Pyrophosphate; Water

Reactions among these elements
1. Dihydroxyacetone phosphate + NADH => Glycerol 3-phosphate + NAD; catalysed by Glycerol-3-phosphate dehydrogenase [NAD(+)], cytoplasmic (Gpd1)
2. Oleoyl-CoA + Glycerol 3-phosphate => Coenzyme A + LysoPA(18:1(9Z)/0:0); catalysed by Glycerol-3-phosphate acyltransferase (Gpam), glycerol-3-phosphate acyltransferase
3. LysoPA(18:1(9Z)/0:0) + Docosahexaenoyl-CoA => PA(18:1(9Z)/22:6(4Z,7Z,10Z,13Z,16Z,19Z)) + Coenzyme A; catalysed by 1-Acyl-sn-glycerol-3-phosphate acyltransferase epsilon (Agpat5)
4. Cytidine triphosphate + PA(18:1(9Z)/22:6(4Z,7Z,10Z,13Z,16Z,19Z)) => Pyrophosphate + CDP-DG(18:1(9Z)/22:6(4Z,7Z,10Z,13Z,16Z,19Z)); catalysed by Phosphatidate cytidylyltransferase 2 (Cds2)
5. CDP-DG(18:1(9Z)/22:6(4Z,7Z,10Z,13Z,16Z,19Z)) + Glycerol 3-phosphate => PGP(18:1(9Z)/22:6(4Z,7Z,10Z,13Z,16Z,19Z)) + Cytidine monophosphate; catalysed by CDP-diacylglycerol--glycerol-3-phosphate 3-phosphatidyltransferase, mitochondrial (Pgs1)